Path2Models BMID000000142655: Carbon fixation in photosynthetic organisms
Organism: Bacillus amyloliquefaciens subsp. plantarum YAU B9601-Y2
18 reactions and 21 genes.
The model assigns no subsystems; reactions are grouped by the KEGG pathway of their KEGG reaction, so a group may be only a fragment of its pathway. Arrows are two-way because the pipeline did not curate directions.

1. D-fructose-1,6-bisphosphate D-glyceraldehyde-3-phosphate-lyase (glycerone-phosphate-forming), EC 4.1.2.13
   D-fructofuranose 1,6-bisphosphate(4-) ⇌ D-glyceraldehyde 3-phosphate + glycerone phosphate  (intracellular)
   Genes: BANAU_3617
   KEGG R01068, R01070

2. D-glyceraldehyde-3-phosphate:NAD+ oxidoreductase (phosphorylating), EC 1.2.1.12, 1.2.1.13, 1.2.1.59
   H(+) + NADH(2-) + 3-phosphonato-D-glyceroyl phosphate(4-) ⇌ D-glyceraldehyde 3-phosphate + NAD(+) + phosphate  (intracellular)
   Genes: BANAU_2821 or BANAU_3307
   KEGG R01061

3. D-glyceraldehyde-3-phosphate aldose-ketose-isomerase, EC 5.3.1.1
   glycerone phosphate ⇌ D-glyceraldehyde 3-phosphate  (intracellular)
   Genes: BANAU_3305
   KEGG R01015

4. Sedoheptulose-7-phosphate:D-glyceraldehyde-3-phosphate glycolaldehyde transferase, EC 2.2.1.1
   sedoheptulose 7-phosphate(2-) + D-glyceraldehyde 3-phosphate ⇌ D-xylulose 5-phosphate(2-) + D-ribose 5-phosphate  (intracellular)
   Genes: BANAU_1895
   KEGG R01641

5. D-ribose-5-phosphate aldose-ketose-isomerase, EC 5.3.1.20, 5.3.1.6
   D-ribulose 5-phosphate(2-) ⇌ D-ribose 5-phosphate  (intracellular)
   Genes: BANAU_3597
   KEGG R01056

6. D-Ribulose-5-phosphate 3-epimerase, EC 5.1.3.1
   D-xylulose 5-phosphate(2-) ⇌ D-ribulose 5-phosphate(2-)  (intracellular)
   Genes: BANAU_1531
   KEGG R01529

7. D-Fructose 6-phosphate:D-glyceraldehyde-3-phosphate glycolaldehyde transferase, EC 2.2.1.1
   D-xylulose 5-phosphate(2-) + D-erythrose 4-phosphate(2-) ⇌ D-glyceraldehyde 3-phosphate + beta-D-fructofuranose 6-phosphate(2-)  (intracellular)
   Genes: BANAU_1895
   KEGG R01067, R01830

8. D-glyceraldehyde-3-phosphate:NADP+ oxidoreductase (phosphorylating), EC 1.2.1.13, 1.2.1.59
   H(+) + 3-phosphonato-D-glyceroyl phosphate(4-) + NADPH ⇌ NADP(+) + D-glyceraldehyde 3-phosphate + phosphate  (intracellular)
   Genes: BANAU_2821 or BANAU_3307
   KEGG R01063

9. (S)-malate:NADP+ oxidoreductase, EC 1.1.1.299, 1.1.1.82
   H(+) + oxaloacetate + NADPH ⇌ NADP(+) + (S)-malate  (intracellular)
   Genes: BANAU_2831
   KEGG R00343

10. (S)-malate:NAD+ oxidoreductase, EC 1.1.1.299, 1.1.1.37, 1.1.1.38
   H(+) + NADH(2-) + oxaloacetate ⇌ NAD(+) + (S)-malate  (intracellular)
   Genes: BANAU_2831
   KEGG R00342

11. (S)-malate:NAD+ oxidoreductase (decarboxylating), EC 1.1.1.38, 1.1.1.39, 1.1.1.40, 4.1.1.3
   NAD(+) + (S)-malate ⇌ NADH(2-) + CO(2) + pyruvate  (intracellular)
   Genes: BANAU_2319 or BANAU_2844 or BANAU_2915 or BANAU_3610
   KEGG R00214

12. ATP:oxaloacetate carboxy-lyase (transphosphorylating;phosphoenolpyruvate-forming), EC 4.1.1.49
   CO(2) + ADP + phosphoenolpyruvate ⇌ ATP + oxaloacetate  (intracellular)
   Genes: BANAU_2968
   KEGG R00341

13. L-Aspartate:2-oxoglutarate aminotransferase, EC 2.6.1.1
   oxaloacetate + L-glutamate ⇌ 2-oxoglutarate + L-aspartate(1-)  (intracellular)
   Genes: BANAU_0590 or BANAU_0885 or BANAU_2203
   KEGG R00355

14. L-Alanine:2-oxoglutarate aminotransferase, EC 2.6.1.2
   pyruvate + L-glutamate ⇌ 2-oxoglutarate + L-alanine zwitterion  (intracellular)
   Genes: BANAU_3087 or BANAU_0590 or BANAU_0885 or BANAU_2203
   KEGG R00258

15. phosphate:oxaloacetate carboxy-lyase (adding phosphate;phosphoenolpyruvate-forming), EC 4.1.1.31
   H(+) + oxaloacetate + phosphate ⇌ CO(2) + H2O + phosphoenolpyruvate  (intracellular)
   Genes: BANAU_2968
   KEGG R00345

16. D-Fructose-1,6-bisphosphate 1-phosphohydrolase, EC 3.1.3.11
   H2O + D-fructofuranose 1,6-bisphosphate(4-) ⇌ beta-D-fructofuranose 6-phosphate(2-) + phosphate  (intracellular)
   Genes: BANAU_3614 or BANAU_3883 or BANAU_2841
   KEGG R00762, R04780

17. Sedoheptulose 1,7-bisphosphate D-glyceraldehyde-3-phosphate-lyase, EC 4.1.2.-, 4.1.2.13
   D-erythrose 4-phosphate(2-) + glycerone phosphate ⇌ sedoheptulose 1,7-bisphosphate(4-)  (intracellular)
   Genes: BANAU_3617
   KEGG R01829

18. ATP:3-phospho-D-glycerate 1-phosphotransferase, EC 2.7.2.3
   3-phosphonato-D-glyceroyl phosphate(4-) + ADP ⇌ 3-phospho-D-glycerate + ATP  (intracellular)
   Genes: BANAU_3306
   KEGG R01512

Genes: BANAU_3617, BANAU_2821, BANAU_3307, BANAU_3305, BANAU_3614, BANAU_3883, BANAU_2841, BANAU_3306, BANAU_2968, BANAU_2831, BANAU_1895, BANAU_3597, BANAU_1531, BANAU_0590, BANAU_0885, BANAU_2203, BANAU_2319, BANAU_2844, BANAU_2915, BANAU_3610, BANAU_3087